AGORA 1.03 Halococcus morrhuae DSM1307: Pyrimidine synthesis
Organism: Halococcus morrhuae DSM1307
9 reactions and 13 genes.

- 2 ATP + L-glutamine + H2O + Bicarbonate → 2 ADP + Carbamoyl phosphate + L-glutamate(1-) + 2 H+ + phosphate in the cytosol. Carbamoyl-Phosphate Synthase (Glutamine-Hydrolysing) (EC 6.3.5.5), encoded by g.224181.CDS.886.
- L-aspartate(1-) + Carbamoyl phosphate → N-Carbamoyl-L-aspartate + H+ + phosphate in the cytosol. aspartate carbamoyltransferase (EC 2.1.3.2), encoded by g.224181.CDS.2119 or g.224181.CDS.2916.
- (S)-dihydroorotate + H2O ⇌ N-Carbamoyl-L-aspartate + H+ in the cytosol. Dihydroorotase (EC 3.5.2.3), encoded by g.224181.CDS.11 or (g.224181.CDS.1208 or g.224181.CDS.1278).
- ATP + L-glutamine + H2O + UTP → ADP + CTP + L-glutamate(1-) + 2 H+ + phosphate in the cytosol. CTP Synthase (Glutamine) (EC 6.3.4.2), encoded by g.224181.CDS.886 or g.224181.CDS.1480.
- (S)-dihydroorotate + Ubiquinone-8 → Orotate + Ubiquinol-8 in the cytosol. dihydoorotic acid dehydrogenase (quinone8), encoded by g.224181.CDS.439.
- Orotate + 5-Phospho-alpha-D-ribose 1-diphosphate → Orotidine 5-phosphate + Diphosphate in the cytosol. Orotidine-5-phosphate pyrophosphate phosphoribosyltransferase, encoded by (g.224181.CDS.2642 or g.224181.CDS.538 or g.224181.CDS.1883) or g.224181.CDS.2050.
- (S)-dihydroorotate + Menaquinone 8 → Menaquinol 8 + Orotate in the cytosol. dihydroorotic acid (menaquinone-8), encoded by g.224181.CDS.439.
- GTP + Thymidine → dTMP + GDP + H+ in the cytosol. thymidine kinase GTPThymidine, no gene assigned.
- alpha-D-Ribose 5-phosphate + uracil ⇌ H2O + Pseudouridine 5-phosphate in the cytosol. yUMP synthetase, encoded by unknown gene and g.224181.CDS.457.

Genes: g.224181.CDS.2119, g.224181.CDS.2916, g.224181.CDS.886, g.224181.CDS.1480, g.224181.CDS.439, g.224181.CDS.11, g.224181.CDS.1208, g.224181.CDS.1278, g.224181.CDS.2642, g.224181.CDS.538, g.224181.CDS.1883, g.224181.CDS.2050, g.224181.CDS.457